(12.1) Branched Amino acids: L-leucine biosynthesis in an organism or community that the file does not name
Subsystem of bacc_sp_cf (Porthmeus/MeMoMe), a genome-scale metabolic model of an organism or community that the file does not name. It holds 6 reactions.

1. 3-Carboxy-3-hydroxy-4-methylpentanoate 3-methyl-2-oxobutanoate-lyase, EC 2.3.3.13, 4.1.3.12
   H2O + 3-Methyl-2-oxobutanoate + Acetyl-CoA => H+ + CoA + 2-Isopropylmalate  (cytosol)

2. 2-Isopropylmalate hydro-lyase, EC 4.2.1.33
   2-Isopropylmalate <=> H2O + 2-Isopropylmaleate  (cytosol)

3. 3-Isopropylmalate hydro-lyase, EC 4.2.1.33
   3-Isopropylmalate <=> H2O + 2-Isopropylmaleate  (cytosol)

4. 3-Isopropylmalate:NAD+ oxidoreductase, EC 1.1.1.85
   NAD + 3-Isopropylmalate <=> H+ + NADH + 2-isopropyl-3-oxosuccinate  (cytosol)

5. 2-Oxo-4-methyl-3-carboxypentanoate decarboxylation
   H+ + 2-isopropyl-3-oxosuccinate => CO2 + 4MOP  (cytosol)

6. L-Leucine:2-oxoglutarate aminotransferase, EC 2.6.1.42, 2.6.1.6, 2.6.1.67
   2-Oxoglutarate + L-Leucine <=> L-Glutamate + 4MOP  (cytosol)